AGORA2 Escherichia coli 3 2608: Pyrimidine synthesis
Organism: Escherichia coli 3 2608
23 reactions and 21 genes.

1. Carbamoyl-Phosphate Synthase (Glutamine-Hydrolysing) (CBPS), EC 6.3.5.5
   2 ATP + L-glutamine + H2O + Bicarbonate -> 2 ADP + Carbamoyl phosphate + L-glutamate + 2 H+ + phosphate  (cytosol)
   Genes: 869679.4.4361_4.peg or 869679.4.4362_1.peg

2. aspartate carbamoyltransferase (ASPCT), EC 2.1.3.2
   L-aspartate + Carbamoyl phosphate -> N-Carbamoyl-L-aspartate + H+ + phosphate  (cytosol)
   Genes: 869679.4.4176_5.peg

3. Dihydroorotase (DHORTS), EC 3.5.2.3
   (S)-dihydroorotate + H2O <-> N-Carbamoyl-L-aspartate + H+  (cytosol)
   Genes: 869679.4.257_6.peg

4. CTP Synthase (Glutamine) (CTPS2), EC 6.3.4.2
   ATP + L-glutamine + H2O + UTP -> ADP + CTP + L-glutamate + 2 H+ + phosphate  (cytosol)
   Genes: 869679.4.2403_19.peg

5. dihydoorotic acid dehydrogenase (quinone8) (DHORD2), EC 1.3.5.2
   (S)-dihydroorotate + Ubiquinone-8 -> Orotate + Ubiquinol-8  (cytosol)
   Genes: 869679.4.79_12.peg

6. Orotidine-5-phosphate pyrophosphate phosphoribosyltransferase (OROTPT), EC 2.4.2.10
   Orotate + 5-Phospho-alpha-D-ribose 1-diphosphate -> Orotidine 5-phosphate + Diphosphate  (cytosol)
   Genes: 869679.4.3467_13.peg

7. Orotidine-5-Phosphate Decarboxylase (OMPDC), EC 4.1.1.23
   H+ + Orotidine 5-phosphate -> CO2 + UMP  (cytosol)
   Genes: 869679.4.710_14.peg

8. dihydroorotic acid (menaquinone-8) (DHORD5), EC 1.3.5.2
   (S)-dihydroorotate + Menaquinone 8 -> Menaquinol 8 + Orotate  (cytosol)
   Genes: 869679.4.79_12.peg

9. Uridine Kinase (ATP:Uridine) (URIK1), EC 2.7.1.213, 2.7.1.48
   ATP + Uridine -> ADP + H+ + UMP  (cytosol)
   Genes: EC32608_RS18000 or WP_001295424.1 or (EC32608_RS14415 or WP_000808376.1)

10. cytidine kinase (dCTP:Cytidine) (URIK10), EC 2.7.1.48
   Cytidine + dCTP -> CMP + dCDP + H+  (cytosol)
   Genes: EC32608_RS18000 or (WP_000808376.1 or EC32608_RS14415)

11. cytidine kinase (dUTP:Cytidine) (URIK11), EC 2.7.1.48
   Cytidine + dUTP -> CMP + dUDP + H+  (cytosol)
   Genes: EC32608_RS18000 or (WP_000808376.1 or EC32608_RS14415)

12. cytidine kinase (dATP:Cytidine) (URIK12), EC 2.7.1.48
   Cytidine + dATP -> CMP + dADP + H+  (cytosol)
   Genes: EC32608_RS18000 or (EC32608_RS14415 or WP_000808376.1)

13. cytidine kinase (dGTP:Cytidine) (URIK13), EC 2.7.1.48
   Cytidine + dGTP -> CMP + dGDP + H+  (cytosol)
   Genes: EC32608_RS18000 or (EC32608_RS14415 or WP_000808376.1)

14. cytidine kinase (dTTP:Cytidine) (URIK14), EC 2.7.1.48
   Cytidine + dTTP -> CMP + dTDP + H+  (cytosol)
   Genes: EC32608_RS18000 or (WP_000808376.1 or EC32608_RS14415)

15. uridine kinase (GTP:Uridine) (URIK2), EC 2.7.1.48
   GTP + Uridine -> GDP + H+ + UMP  (cytosol)
   Genes: EC32608_RS18000 or WP_001295424.1 or (WP_000808376.1 or EC32608_RS14415)

16. uridine kinase (ITP:Uridine) (URIK3), EC 2.7.1.48
   ITP(3-) + Uridine -> H+ + IDP(3-) + UMP  (cytosol)
   Genes: EC32608_RS18000 or WP_001295424.1 or (EC32608_RS14415 or WP_000808376.1)

17. uridine kinase (UTP:Uridine) (URIK4), EC 2.7.1.48
   Uridine + UTP -> H+ + UDP + UMP  (cytosol)
   Genes: EC32608_RS18000 or (EC32608_RS14415 or WP_000808376.1)

18. uridine kinase (dCTP:Uridine) (URIK5), EC 2.7.1.48
   dCTP + Uridine -> dCDP + H+ + UMP  (cytosol)
   Genes: EC32608_RS18000 or (WP_000808376.1 or EC32608_RS14415)

19. uridine kinase (dUTP:Uridine) (URIK6), EC 2.7.1.48
   dUTP + Uridine -> dUDP + H+ + UMP  (cytosol)
   Genes: EC32608_RS18000 or (EC32608_RS14415 or WP_000808376.1)

20. uridine kinase (dATP:Uridine) (URIK7), EC 2.7.1.48
   dATP + Uridine -> dADP + H+ + UMP  (cytosol)
   Genes: EC32608_RS18000 or (WP_000808376.1 or EC32608_RS14415)

21. uridine kinase (dGTP:Uridine) (URIK8), EC 2.7.1.48
   dGTP + Uridine -> dGDP + H+ + UMP  (cytosol)
   Genes: EC32608_RS18000 or (WP_000808376.1 or EC32608_RS14415)

22. uridine kinase (dTTP:Uridine) (URIK9), EC 2.7.1.48
   dTTP + Uridine -> dTDP + H+ + UMP  (cytosol)
   Genes: EC32608_RS18000 or (EC32608_RS14415 or WP_000808376.1)

23. yUMP synthetase (YUMPS), EC 4.2.1.70
   alpha-D-Ribose 5-phosphate + uracil <-> H2O + Pseudouridine 5-phosphate  (cytosol)
   Genes: (EC32608_RS16845 and EC32608_RS11950) or (EC32608_RS23140 and EC32608_RS17455 and (EC32608_RS24325 or WP_000846343.1) and EC32608_RS15590 and EC32608_RS22380 and EC32608_RS05220)